Organism: Saccharomyces cerevisiae
Category: Metabolite Pathway / Metabolic

## Summary
The biosynthesis of cardiolipin (CL) begins in the endoplasmic reticulum. Glycerone phosphate interacts with an NADPH resulting in the release of NADP and glycerol 3-phosphate. Glycerol 3-phosphate reacts with glycerol-3-phosphate O-acyltransferase resulting in the release of 1-acyl-sn-glycerol 3-phosphate (lysophosphatidic acid or LysoPA). The resulting compound reacts with an acyl-CoA via lysophosphatidate acyltransferase, resulting in the release of a phosphatidic acid (PA or 1,2-diacyl-sn-glycerol 3-phosphate). Phosphatidic acid is transported to the mitochondrial outer membrane. Once in, it gets transported into the mitochondrial inner membrane. The phosphatidic acid reacts with cytidine triphosphate through a phosphatidate cytidyltransferase resulting in the release of a CDP-diacylglycerol (CDP-DG). The resulting compound reacts with a glycerol 3-phosphate through a CDP-diacylglycerol-glycerol-3-phosphate 3-phosphatidyltransferase resulting in the release of cytidine monophosphate and phosphatidylglycerophosphate (PGP). PGP reacts with phosphatidylglycerophosphatase GEP4 resulting in the release of phosphatidylglycerol (PG). PG reacts with a CDP-DG through a cardiolipin synthase resulting in the release of CL and cytidine monophosphate. Cardiolipin remodelling begins with the removal of an acyl chain to form 1-monolysocardiolipin (1-MLCL) via the lipase Cld1p. This is followed by the enzyme Taz1p transferring an acyl chain from a phospholipid (e.g. phosphatidylcholine) to reform cardiolipin.

## Proteins
Glycerol-3-phosphate O-acyltransferase 2 (GPT2, P36148); Glycerol-3-phosphate O-acyltransferase 1 (SCT1, P32784); acyl-CoA:lyso-phospholipid acyltransferase (ALE1, Q08548); Probable 1-acyl-sn-glycerol-3-phosphate acyltransferase (SLC1, P33333); Lipase 4 (TGL4, P36165); Lysophosphatidic acid:oleoyl-CoA acyltransferase 1 (LOA1, Q06508); Lipase 5 (TGL5, Q12043); CDP-diacylglycerol--glycerol-3-phosphate 3-phosphatidyltransferase (PGS1, P25578); Phosphatidate cytidylyltransferase, mitochondrial (TAM41, P53230); Phosphatidylglycerophosphatase GEP4, mitochondrial (GEP4, P38812); Protein UPS1, mitochondrial (UPS1, Q05776); Mitochondrial distribution and morphology protein 34 (MDM34, P53083); Phosphatidate cytidylyltransferase (CDS1, P38221); Mitochondrial distribution and morphology protein 35 (MDM35, O60200); Maintenance of mitochondrial morphology protein 1 (MMM1, P41800); Mitochondrial distribution and morphology protein 10 (MDM10, P18409); Mitochondrial distribution and morphology protein 12 (MDM12, Q92328); Cardiolipin synthase (CMP-forming) (CRD1, Q07560); lipase Cldp1 (CENPK1137D_3078, N1P9W4); transacylase Taz1p (CENPK1137D_1833, N1NWI7)

## Metabolites
(2E)-Hexadecenoyl-CoA; 1-MLCL(0:0/12:0/12:0/18:0); 1-palmitoylglycerol 3-phosphate; 2-MLCL(12:0/12:0/18:0/0:0); CDP-DG(12:0/12:0); CDP-DG(18:0/18:1(9Z)); CL(12:0/12:0/18:0/18:1(9Z)); Coenzyme A; Cytidine monophosphate; Cytidine triphosphate; Glycerol 3-phosphate; Glycerone phosphate; Hydrogen Ion; NADP; NADPH; PA(12:0/12:0); PG(12:0/12:0); PGP(12:0/12:0); Palmityl-CoA; Phosphate; Pyrophosphate; Water

## Steps
1. Hydrogen Ion + Glycerone phosphate + NADPH => NADP + Glycerol 3-phosphate
2. (2E)-Hexadecenoyl-CoA + Glycerol 3-phosphate => Coenzyme A + 1-palmitoylglycerol 3-phosphate; catalysed by Glycerol-3-phosphate O-acyltransferase (GPT2, SCT1)
3. Palmityl-CoA + 1-palmitoylglycerol 3-phosphate => Coenzyme A + PA(12:0/12:0); catalysed by oleoyl-CoA: lysophosphatidate acyltransferase (LOA1, ALE1, TGL4, SLC1, TGL5)
4. Transport: PA(12:0/12:0) [Endoplasmic Reticulum] => PA(12:0/12:0) [Mitochondrial Outer Membrane]; transporter: ERMES COMPLEX (MMM1, MDM12, MDM10, MDM34)
5. Transport: PA(12:0/12:0) [Mitochondrial Outer Membrane] => PA(12:0/12:0) [Inner Membrane]; transporter: Ups1/Mdm35p heterodimer (UPS1, MDM35)
6. Cytidine triphosphate + Hydrogen Ion + PA(12:0/12:0) => CDP-DG(12:0/12:0) + Pyrophosphate; catalysed by Phosphatidate cytidylyltransferase (CDS1, TAM41); EC 2.7.7.41
7. CDP-DG(12:0/12:0) + Glycerol 3-phosphate => Cytidine monophosphate + PGP(12:0/12:0) + Hydrogen Ion; catalysed by CDP-diacylglycerol--glycerol-3-phosphate 3-phosphatidyltransferase (PGS1); EC 2.7.8.5
8. Water + PGP(12:0/12:0) => PG(12:0/12:0) + Phosphate; catalysed by Phosphatidylglycerophosphatase GEP4, mitochondrial (GEP4); EC 3.1.3.27
9. PG(12:0/12:0) + CDP-DG(18:0/18:1(9Z)) => Cytidine monophosphate + CL(12:0/12:0/18:0/18:1(9Z)) + Hydrogen Ion; catalysed by Cardiolipin synthase (CMP-forming) (CRD1); EC 2.7.8.41
10. CL(12:0/12:0/18:0/18:1(9Z)) => CL(12:0/12:0/18:0/18:1(9Z)) (the change is not specified)
11. CL(12:0/12:0/18:0/18:1(9Z)) => 1-MLCL(0:0/12:0/12:0/18:0); catalysed by lipase Cldp1 (CENPK1137D_3078)
12. 1-MLCL(0:0/12:0/12:0/18:0) => 2-MLCL(12:0/12:0/18:0/0:0)
13. 2-MLCL(12:0/12:0/18:0/0:0) => 2-MLCL(12:0/12:0/18:0/0:0) (the change is not specified)
14. 2-MLCL(12:0/12:0/18:0/0:0) => CL(12:0/12:0/18:0/18:1(9Z)); catalysed by transacylase Taz1p (CENPK1137D_1833)

## References
PMID 8196651, PMID 7961476, PMID 15210723, PMID 7476212, PMID 8789261, PMID 9169874, PMID 11544256, PMID 8196765, PMID 24374639, PMID 7608137, PMID 1332308, PMID 8972579, PMID 8203164

Pathway: Cardiolipin Biosynthesis CL(12:0/12:0/18:0/18:1(9Z)) (SMP0005205, PW006003)